Pathway: Cornified envelope formation - Agrobacterium pusense IRBG74
KEGG pathway rir04382
Organism: Agrobacterium pusense IRBG74 (Prokaryotes > Bacteria > Alphaproteobacteria > Agrobacterium)
Genes are placed on KEGG's reference pathway by orthology. The organism may not use every step.
Only part of this genome's gene assignments is listed here.
Class: Organismal Systems > Development and regeneration

## Genes
- BN877_I1820: conserved membrane protein of unknown function [K00720; EC 2.4.1.80]
- hutH (BN877_II0966): Histidine ammonia-lyase (Histidase) [K01745; EC 4.3.1.3]
- BN877_II1354: putative histidine ammonia-lyase [K01745; EC 4.3.1.3]
